Glycolysis / Gluconeogenesis in Mycoplasma pneumoniae 309
Subsystem of Path2Models BMID000000141213, a genome-scale metabolic model of Mycoplasma pneumoniae 309. It holds 28 reactions and 28 genes.
The model assigns no subsystems; reactions are grouped by the KEGG pathway of their KEGG reaction, so a group may be only a fragment of its pathway. Arrows are two-way because the pipeline did not curate directions.

reaction | equation | compartment | EC | gene rule | PMID
MNXR2184_i: D-fructose-1,6-bisphosphate D-glyceraldehyde-3-phosphate-lyase (glycerone-phosphate-forming) | D-fructofuranose 1,6-bisphosphate(4-) <-> D-glyceraldehyde 3-phosphate + glycerone phosphate | intracellular | 4.1.2.13 | MPNA0250 or MetaCyc_GJU8_27_MONOMER | -
MNXR2549_i: D-glyceraldehyde-3-phosphate:NAD+ oxidoreductase (phosphorylating) | H(+) + NADH(2-) + 3-phosphonato-D-glyceroyl phosphate(4-) <-> D-glyceraldehyde 3-phosphate + NAD(+) + phosphate | intracellular | 1.2.1.12, 1.2.1.13, 1.2.1.59 | MPNA4300 | -
MNXR5115_i: D-glyceraldehyde-3-phosphate aldose-ketose-isomerase | glycerone phosphate <-> D-glyceraldehyde 3-phosphate | intracellular | 5.3.1.1 | MPNA6290 or MetaCyc_GJU8_690_MONOMER | -
MNXR2550_i: D-glyceraldehyde-3-phosphate:NADP+ oxidoreductase (phosphorylating) | H(+) + 3-phosphonato-D-glyceroyl phosphate(4-) + NADPH <-> NADP(+) + D-glyceraldehyde 3-phosphate + phosphate | intracellular | 1.2.1.13, 1.2.1.59 | MPNA4300 or MetaCyc_GJU8_468_MONOMER | -
MNXR6972_i: D-glyceraldehyde 3-phosphate:NADP+ oxidoreductase | H2O + NADP(+) + D-glyceraldehyde 3-phosphate <-> 2 H(+) + 3-phospho-D-glycerate + NADPH | intracellular | 1.2.1.9 | MetaCyc_GJU8_468_MONOMER | -
MNXR4195_i: 2-Phospho-D-glycerate 2,3-phosphomutase | 3-phospho-D-glycerate <-> 2-phospho-D-glycerate | intracellular | 5.4.2.1, 5.4.2.4 | MPNA6280 or MetaCyc_GJU8_689_MONOMER | -
MNXR1898_i: 2-phospho-D-glycerate hydro-lyase (phosphoenolpyruvate-forming) | H2O + phosphoenolpyruvate <-> 2-phospho-D-glycerate | intracellular | 4.2.1.11 | MPNA6060 or MetaCyc_GJU8_665_MONOMER | -
MNXR4189_i: ATP:3-phospho-D-glycerate 1-phosphotransferase | 3-phosphonato-D-glyceroyl phosphate(4-) + ADP <-> 3-phospho-D-glycerate + ATP | intracellular | 2.7.2.3 | MPNA4290 or MetaCyc_GJU8_467_MONOMER | -
MNXR3215_i: (S)-Lactate:NAD+ oxidoreductase | H(+) + NADH(2-) + pyruvate <-> (S)-lactate + NAD(+) | intracellular | 1.1.1.27 | MPNA6740 or MetaCyc_GJU8_736_MONOMER | -
MNXR60456_i: enzyme N6-(dihydrolipoyl)lysine:NAD+ oxidoreductase | H(+) + NADH(2-) + Enzyme N6-(lipoyl)lysine <-> dihydrolipoylprotein + NAD(+) | intracellular | 1.8.1.4 | MPNA3900 or MPNA3910 or MPNA3920 or MPNA3930 | -
MNXR15075_i: acetyl-CoA:enzyme N6-(dihydrolipoyl)lysine S-acetyltransferase | dihydrolipoylprotein + acetyl-CoA(4-) <-> CoA + [Dihydrolipoyllysine-residue acetyltransferase] S-acetyldihydrolipoyllysine | intracellular | 2.3.1.12 | MPNA3910 or MPNA3900 or MPNA3920 or MPNA3930 | -
MNXR59470_i: R03270 | H(+) + [Dihydrolipoyllysine-residue acetyltransferase] S-acetyldihydrolipoyllysine + Thiamine diphosphate <-> 2-Hydroxyethyl-ThPP + Enzyme N6-(lipoyl)lysine | intracellular | 1.2.4.1 | MPNA3920 or MPNA3930 or MPNA3900 or MPNA3910 | -
MNXR59103_i: pyruvate:thiamin diphosphate acetaldehydetransferase (decarboxylating) | H(+) + H(+) + pyruvate + Thiamine diphosphate <-> CO(2) + 2-Hydroxyethyl-ThPP | intracellular | 1.2.4.1, 2.2.1.6, 4.1.1.1 | MPNA3920 or MPNA3930 or MPNA3900 or MPNA3910 or MetaCyc_GJU8_423_MONOMER or MetaCyc_GJU8_424_MONOMER | -
MNXR56605_i: pyruvate:ferredoxin 2-oxidoreductase (CoA-acetylating) | H(+) + CO(2) + reduced ferredoxin + acetyl-CoA(4-) <-> CoA + oxidized ferredoxin + pyruvate | intracellular | 1.2.7.-, 1.2.7.1 | MPNA3900 or MPNA3910 or MPNA3920 or MPNA3930 | -
MNXR4545_i: ATP:pyruvate 2-O-phosphotransferase | pyruvate + ATP <-> H(+) + ADP + phosphoenolpyruvate | intracellular | 2.7.1.40 | MPNA3030 or MetaCyc_GJU8_317_MONOMER | -
MNXR648_i: ethanol:NAD+ oxidoreductase | H(+) + NADH(2-) + acetaldehyde <-> ethanol + NAD(+) | intracellular | 1.1.1.1, 1.1.1.6, 1.1.1.71, 1.1.1.78 | - | -
MNXR39694_i: ATP:D-fructose-6-phosphate 1-phosphotransferase | H(+) + D-fructofuranose 1,6-bisphosphate(4-) + ADP <-> ATP + beta-D-fructofuranose 6-phosphate(2-) | intracellular | 2.7.1.11 | MPNA3020 or MetaCyc_GJU8_316_MONOMER | -
MNXR35757_i: alpha-D-Glucose 6-phosphate ketol-isomerase | beta-D-fructofuranose 6-phosphate(2-) <-> alpha-D-glucose 6-phosphate(2-) | intracellular | 5.3.1.9 | MPNA2500 or MetaCyc_GJU8_263_MONOMER | -
MNXR15133_i: Protein-N(pai)-phosphohistidine:sugar N(pai)-phosphotransferase | 2 H(+) + alpha-D-glucose 6-phosphate(2-) + Protein histidine <-> D-glucopyranose + Protein N(pi)-phospho-L-histidine | intracellular | 2.7.1.69 | MPNA2070 | -
MNXR15929_i: Protein-N(pai)-phosphohistidine:sugar N(pai)-phosphotransferase | 2 H(+) + arbutin 6-phosphate + Protein histidine <-> hydroquinone O-beta-D-glucopyranoside + Protein N(pi)-phospho-L-histidine | intracellular | 2.7.1.69 | MPNA2070 | -
MNXR59641_i: Protein-N(pai)-phosphohistidine:sugar N(pai)-phosphotransferase | 2 H(+) + salicin-6-phosphate + Protein histidine <-> salicin + Protein N(pi)-phospho-L-histidine | intracellular | 2.7.1.69 | MPNA2070 | -
MNXR6501_i: alpha-D-Glucose 6-phosphate ketol-isomerase | alpha-D-glucose 6-phosphate(2-) <-> beta-D-glucose 6-phosphate(2-) | intracellular | 5.1.3.15, 5.3.1.9 | MPNA2500 | -
MNXR31472_i: D-glucose-6-phosphate aldose-ketose-isomerase | beta-D-fructofuranose 6-phosphate(2-) <-> beta-D-glucose 6-phosphate(2-) | intracellular | 5.3.1.9 | MPNA2500 or MetaCyc_GJU8_263_MONOMER | -
MNXR5673_i: ATP:beta-D-glucose 6-phosphotransferase | H(+) + beta-D-glucose 6-phosphate(2-) + ADP <-> beta-D-glucose + ATP | intracellular | 2.7.1.1, 2.7.1.2 | - | -
MNXR6549_i: D-glucose 1-epimerase | beta-D-glucose <-> alpha-D-glucose | intracellular | 5.1.3.3 | - | -
MNXR34277_i: alpha-D-Glucose 1-phosphate 1,6-phosphomutase | alpha-D-glucose 6-phosphate(2-) <-> alpha-D-glucose 1-phosphate(2-) | intracellular | 5.4.2.10, 5.4.2.2, 5.4.2.5, 5.4.2.6, 5.4.2.8 | MetaCyc_GJU8_69_MONOMER | -
MNXR39683_i: D-Fructose-1,6-bisphosphate 1-phosphohydrolase | H2O + D-fructofuranose 1,6-bisphosphate(4-) <-> beta-D-fructofuranose 6-phosphate(2-) + phosphate | intracellular | 3.1.3.11 | MPNA3020 | -
MNXR39702_i: ADP:D-fructose-6-phosphate 1-phosphotransferase | H(+) + AMP + D-fructofuranose 1,6-bisphosphate(4-) <-> ADP + beta-D-fructofuranose 6-phosphate(2-) | intracellular | 2.7.1.146 | MPNA3020 | -